Peptidoglycan biosynthesis in Lactiplantibacillus plantarum WCFS1
Subsystem of Koduru2022 - Lactobacillus plantarum WCFS1  (mifne/co-cultivation-metabolic-atlas), a genome-scale metabolic model of Lactiplantibacillus plantarum WCFS1. It holds 20 reactions and 19 genes.

1. UDP-N-acetylmuramoyl-L-alanyl-D-glutamate-lysine synthetase (alpha-glutamate) (UAAGLS1), EC 6.3.2.7
   ATP + L-Lysine + UDP-N-acetylmuramoyl-L-alanyl-D-glutamate => ADP + 2 H+ + Phosphate + UDP-N-acetylmuramoyl-L-alanyl-D-glutamyl-L-lysine  (cytoplasm)
   Genes: COBRAProtein784

2. UDP N acetylmuramoyl L alanyl D glutamyl L lysyl D alanyl D alanine synthetase alpha glutamate (UGLDDS1), EC 6.3.2.10
   D-Alanyl-D-alanine + ATP + UDP-N-acetylmuramoyl-L-alanyl-D-glutamyl-L-lysine => ADP + Phosphate + UDP N acetylmuramoyl L alanyl D glutamyl L lysyl D alanyl D alanine  (cytoplasm)
   Genes: COBRAProtein803

3. phospho N acetylmuramoyl pentapeptide transferase alpha glutamate (PAPPT1), EC 2.7.8.13
   UDP N acetylmuramoyl L alanyl D glutamyl L lysyl D alanyl D alanine + Undecaprenyl phosphate => Undecaprenyl diphospho N acetylmuramoyl L alanyl D glutamyl L lysyl D alanyl D alanine + UMP  (cytoplasm)

4. UDP N acetylglucosamine N acetylmuramyl pentapeptide pyrophosphoryl undecaprenol N acetylglucosamine transferase (UAGPT3), EC 2.4.1.227
   Undecaprenyl diphospho N acetylmuramoyl L alanyl D glutamyl L lysyl D alanyl D alanine + UDP-N-acetyl-D-glucosamine => H+ + Undecaprenyl diphospho N acetylmuramoyl N acetylglucosamine L alanyl D glutamyl L lysyl D alanyl D alanine + UDP  (cytoplasm)
   Genes: COBRAProtein789

5. UDP-N-acetylglucosamine 1-carboxyvinyltransferase (UAGCVT), EC 2.5.1.7
   Phosphoenolpyruvate + UDP-N-acetyl-D-glucosamine => Phosphate + UDP-N-acetyl-3-O-(1-carboxyvinyl)-D-glucosamine  (cytoplasm)
   Genes: COBRAProtein788 or COBRAProtein787

6. undecaprenyldiphospho-muramoylpentapeptide beta-N-acetylglucosaminyltransferase (UAGPT2), EC 2.4.1.227
   Undecaprenyl-diphospho-N-acetylmuramoyl-L-alanyl-gamma-D-glutamyl-L-lysyl-D-alanyl-D-alanine + UDP-N-acetyl-D-glucosamine => H+ + Undecaprenyl-diphospho-N-acetylmuramoyl-(N-acetylglucosamine)-L-alanyl-gamma-D-glutamyl-L-lysyl-D-alanyl-D-alanine + UDP  (cytoplasm)
   Genes: COBRAProtein789

7. peptidoglycan glycosyltransferase (PPTGS)
   Undecaprenyl-diphospho-N-acetylmuramoyl-(N-acetylglucosamine)-L-alanyl-gamma-D-glutamyl-L-lysyl-D-alanyl-D-alanine => Undecaprenyl diphosphate + peptido1-LPL  (cytoplasm)
   Genes: COBRAProtein616 or COBRAProtein614

8. undecaprenyl-diphosphatase (UDCPDP)
   H2O + Undecaprenyl diphosphate => H+ + Phosphate + Undecaprenyl phosphate  (cytoplasm)

9. UDP-N-acetylglucosamine:undecaprenylphosphate N-acetylglucosamine -1-phosphate transferase (ACGAMT)
   UDP-N-acetyl-D-glucosamine + Undecaprenyl phosphate => UMP + Undecaprenyl diphospho N-acetyl-glucosamine  (cytoplasm)
   Genes: COBRAProtein29

10. N-acetylglucosaminyldiphospho-undecaprenol-N-acetyl-beta-D-mannosaminyltransferase (UNAGAMAMT)
   UDP-N-acetyl-D-mannosamine + Undecaprenyl diphospho N-acetyl-glucosamine => H+ + UDP + Undecaprenyl-diphospho-N-acetylglucosamine-N-acetylmannosamine  (cytoplasm)
   Genes: COBRAProtein804

11. phospho-N-acetylmuramoyl-pentapeptide-transferase (meso-2 (PAPPT5)
   Undecaprenyl phosphate + UDP-N-acetylmuramoyl-L-alanyl-D-glutamyl-meso-2,6-diaminopimeloyl-D-alanyl-D-lactate => Undecaprenyl-diphospho-N-acetylmuramoyl-L-alanyl-D-glutamyl-meso-2,6-diaminopimeloyl-D-alanyl-D-lactate + UMP  (cytoplasm)
   Genes: COBRAProtein590

12. UDP-N-acetylglucosamine-N-acetylmuramyl-(pentapeptide)pyrophosphoryl-undecaprenol N-acetylglucosamine transferase (UAGPT5)
   UDP-N-acetyl-D-glucosamine + Undecaprenyl-diphospho-N-acetylmuramoyl-L-alanyl-D-glutamyl-meso-2,6-diaminopimeloyl-D-alanyl-D-lactate => H+ + Undecaprenyl-diphospho-N-acetylmuramoyl-(N-acetylglucosamine)-L-alanyl-D-glutamyl-meso-2,6-diaminopimeloyl-D-alanyl-D-lactate + UDP  (cytoplasm)
   Genes: COBRAProtein789

13. peptidoglycan glycosyltransferase (PGGT4)
   Undecaprenyl-diphospho-N-acetylmuramoyl-(N-acetylglucosamine)-L-alanyl-D-glutamyl-meso-2,6-diaminopimeloyl-D-alanyl-D-lactate => peptidoglycan with D-lac as C-terminal residue to form pentadepsipeptide + Undecaprenyl diphosphate  (cytoplasm)
   Genes: (COBRAProtein616 and COBRAProtein614 and COBRAProtein617) or (COBRAProtein616 and COBRAProtein614 and COBRAProtein615)

14. undecaprenol kinase (UDCPK)
   ATP + Undecaprenol => ADP + H+ + Undecaprenyl phosphate  (cytoplasm)
   Genes: COBRAProtein796

15. UDP-N-acetylmuramoyl-L-alanyl-D-glutamyl-L-lysine:alanyl-D-alanine ligase (ADP-forming) (UGLDDS2), EC 6.3.2.10
   D-Alanyl-D-alanine + ATP + UDP-N-acetylmuramoyl-L-alanyl-gamma-D-glutamyl-L-lysine => ADP + H+ + Phosphate + UDP-N-acetylmuramoyl-L-alanyl-gamma-D-glutamyl-L-lysyl-D-alanyl-D-alanine  (cytoplasm)
   Genes: COBRAProtein803

16. D-alanine-D-alanine dipeptidase (ALAALAD), EC 3.4.13.22
   D-Alanyl-D-alanine + H2O => 2 D-Alanine  (cytoplasm)
   Genes: COBRAProtein835

17. D-alanyl-D-alanine carboxypeptidase (DADACBXP)
   H2O + UDP-N-acetylmuramoyl-L-alanyl-D-glutamyl-meso-2,6-diaminopimeloyl-D-alanyl-D-alanine <=> D-Alanine + UDP-N-acetylmuramoyl-L-alanyl-D-gamma-glutamyl-meso-2,6-diaminopimelate-D-alanine  (cytoplasm)
   Genes: COBRAProtein878

18. serine-type D-Ala-D-Ala carboxypeptidase (SDADACP)
   H2O + peptido1_LME => D-Alanine + peptido_LME  (cytoplasm)
   Genes: COBRAProtein890 or COBRAProtein878

19. GDP-mannose mannosyl hydrolase (GDPMANMANHYDRO-RXN)
   H2O + gdpman => GDP + H+ + D-Mannose  (cytoplasm)
   Genes: COBRAProtein904 or COBRAProtein903

20. ENGASE3
   H2O + ksi-deg2 => N-Acetyl-D-glucosamine + ksi-deg3  (cytoplasm)
   Genes: COBRAProtein915